A KEGG organism pathway
Organism: Polaromonas sp. Pch-P (Prokaryotes > Bacteria > Betaproteobacteria > Polaromonas)
Genes are placed on KEGG's reference pathway by orthology. The organism may not use every step.

## Genes
* F7R28_18385: ribonuclease III [K03685; EC 3.1.26.3]
* F7R28_08890: oligoribonuclease [K13288; EC 3.1.-.-]
* F7R28_17385: serine protein kinase RIO [K07178; EC 2.7.11.1]

This pathway is Ribosome biogenesis in eukaryotes - Polaromonas sp. Pch-P.
KEGG pathway poo03008
Class: Genetic Information Processing > Translation
